One subsystem of Path2Models BMID000000140965, a genome-scale metabolic model of Verrucosispora maris (strain AB-18-032): 29 reactions and 43 genes.
The model assigns no subsystems; reactions are grouped by the KEGG pathway of their KEGG reaction, so a group may be only a fragment of its pathway. Arrows are two-way because the pipeline did not curate directions.

1. L-serine hydro-lyase [adding 1-C-(indol-3-yl)glycerol 3-phosphate; L-tryptophan and glyceraldehyde-3-phosphate-forming], EC 4.2.1.20
   H2O + D-glyceraldehyde 3-phosphate + L-tryptophan zwitterion ⇌ L-serine + (1S,2R)-1-C-(indol-3-yl)glycerol 3-phosphate(2-)  (intracellular)
   Genes: VAB18032_03110 or VAB18032_03115 or VAB18032_26576 or VAB18032_26581 or MetaCyc_GI1P_5732_MONOMER or MetaCyc_GI1P_5733_MONOMER or MetaCyc_GI1P_4400_MONOMER or MetaCyc_GI1P_4401_MONOMER

2. (1S,2R)-1-C-(indol-3-yl)glycerol 3-phosphate D-glyceraldehyde-3-phosphate-lyase, EC 4.1.2.8, 4.2.1.20
   indole + D-glyceraldehyde 3-phosphate ⇌ (1S,2R)-1-C-(indol-3-yl)glycerol 3-phosphate(2-)  (intracellular)
   Genes: VAB18032_03115 or VAB18032_26576 or MetaCyc_GI1P_5732_MONOMER or MetaCyc_GI1P_5733_MONOMER or MetaCyc_GI1P_4400_MONOMER or MetaCyc_GI1P_4401_MONOMER

3. 1-(2-Carboxyphenylamino)-1-deoxy-D-ribulose-5-phosphate carboxy-lyase(cyclizing), EC 4.1.1.48
   H(+) + 1-(2-carboxylatophenylamino)-1-deoxy-D-ribulose 5-phosphate(3-) ⇌ CO(2) + H2O + (1S,2R)-1-C-(indol-3-yl)glycerol 3-phosphate(2-)  (intracellular)
   Genes: VAB18032_26586 or MetaCyc_GI1P_4402_MONOMER

4. prephenate hydro-lyase (decarboxylating; phenylpyruvate-forming), EC 1.3.1.12, 4.2.1.51, 4.2.1.91
   H(+) + prephenate ⇌ CO(2) + H2O + keto-phenylpyruvate  (intracellular)
   Genes: VAB18032_04085 or MetaCyc_GI1P_5933_MONOMER

5. L-arogenate hydro-lyase (decarboxylating; L-phenylalanine-forming), EC 4.2.1.51, 4.2.1.91
   H(+) + L-arogenate(1-) ⇌ CO(2) + H2O + L-phenylalanine  (intracellular)
   Genes: VAB18032_04085

6. Prephenate:NAD+ oxidoreductase(decarboxylating), EC 1.3.1.12, 1.3.1.43, 1.3.1.52
   prephenate + NAD(+) ⇌ NADH(2-) + CO(2) + 3-(4-hydroxyphenyl)pyruvate  (intracellular)
   Genes: VAB18032_00275 or MetaCyc_GI1P_5159_MONOMER

7. L-tyrosine:2-oxoglutarate aminotransferase, EC 2.6.1.1, 2.6.1.5, 2.6.1.57, 2.6.1.9
   2-oxoglutarate + L-tyrosine zwitterion ⇌ 3-(4-hydroxyphenyl)pyruvate + L-glutamate  (intracellular)
   Genes: VAB18032_02565 or VAB18032_26711 or VAB18032_28861

8. Prephenate:NADP+ oxidoreductase(decarboxylating), EC 1.3.1.13, 1.3.1.43
   CO(2) + 3-(4-hydroxyphenyl)pyruvate + NADPH ⇌ NADP(+) + prephenate  (intracellular)
   Genes: VAB18032_00275 or MetaCyc_GI1P_5159_MONOMER

9. Shikimate:NADP+ 3-oxidoreductase, EC 1.1.1.25, 1.1.1.282
   H(+) + NADPH + 3-Dehydroshikimate ⇌ NADP(+) + shikimate  (intracellular)
   Genes: VAB18032_14875 or MetaCyc_GI1P_2088_MONOMER

10. ATP:shikimate 3-phosphotransferase, EC 2.7.1.71
   H(+) + 3-phosphoshikimate + ADP ⇌ ATP + shikimate  (intracellular)
   Genes: VAB18032_14940 or MetaCyc_GI1P_2101_MONOMER

11. Shikimate:pyrroloquinoline-quinone 3-oxidoreductase, EC 1.1.5.8, 1.1.99.25
   3-Dehydroshikimate + pyrroloquinoline quinol(3-) ⇌ pyrroloquinoline quinone + shikimate  (intracellular)
   Genes: VAB18032_14875

12. shikimate:NAD+ 3-oxidoreductase, EC 1.1.1.-, 1.1.1.25, 1.1.1.282
   H(+) + NADH(2-) + 3-Dehydroshikimate ⇌ shikimate + NAD(+)  (intracellular)
   Genes: VAB18032_14875

13. L-phenylalanine:NAD+ oxidoreductase (deaminating), EC 1.4.1.20, 1.4.1.9
   H2O + NAD(+) + L-phenylalanine ⇌ H(+) + NADH(2-) + NH4(+) + keto-phenylpyruvate  (intracellular)
   Genes: VAB18032_02565 or VAB18032_26711 or VAB18032_28861 or MetaCyc_GI1P_1649_MONOMER

14. chorismate pyruvate-lyase (amino-accepting; anthranilate-forming), EC 4.1.3.27
   H(+) + anthranilate + H2O + pyruvate ⇌ NH4(+) + chorismate(2-)  (intracellular)
   Genes: VAB18032_26601

15. 5-O-(1-Carboxyvinyl)-3-phosphoshikimate phosphate-lyase (chorismate-forming), EC 4.2.3.5
   chorismate(2-) + phosphate ⇌ 5-O-(1-carboxylatovinyl)-3-phosphonatoshikimate  (intracellular)
   Genes: VAB18032_14935 or MetaCyc_GI1P_2100_MONOMER

16. Phosphoenolpyruvate:3-phosphoshikimate 5-O-(1-carboxyvinyl)-transferase, EC 2.5.1.19
   3-phosphoshikimate + phosphoenolpyruvate ⇌ 5-O-(1-carboxylatovinyl)-3-phosphonatoshikimate + phosphate  (intracellular)
   Genes: VAB18032_00040 or MetaCyc_GI1P_5110_MONOMER

17. Chorismate pyruvate-lyase (amino-accepting), EC 4.1.3.27
   H(+) + anthranilate + pyruvate + L-glutamate ⇌ chorismate(2-) + L-glutamine zwitterion  (intracellular)
   Genes: VAB18032_26601 or MetaCyc_GI1P_4405_MONOMER

18. Chorismate pyruvatemutase, EC 5.4.99.5
   chorismate(2-) ⇌ prephenate  (intracellular)
   Genes: VAB18032_00595 or MetaCyc_GI1P_5223_MONOMER

19. L-Phenylalanine:oxygen oxidoreductase (deaminating), EC 1.4.3.2
   H2O + dioxygen + L-phenylalanine ⇌ NH4(+) + keto-phenylpyruvate + hydrogen peroxide  (intracellular)
   Genes: VAB18032_02565 or VAB18032_26711 or VAB18032_28861

20. L-Tyrosine:oxygen oxidoreductase (deaminating), EC 1.4.3.2
   H(+) + H2O + dioxygen + L-tyrosine zwitterion ⇌ H(+) + NH4(+) + 3-(4-hydroxyphenyl)pyruvate + hydrogen peroxide  (intracellular)
   Genes: VAB18032_02565 or VAB18032_26711 or VAB18032_28861

21. L-tyrosine:pyruvate aminotransferase, EC 2.6.1.58
   pyruvate + L-tyrosine zwitterion ⇌ 3-(4-hydroxyphenyl)pyruvate + L-alanine zwitterion  (intracellular)
   Genes: VAB18032_02565 or VAB18032_26711 or VAB18032_28861

22. L-phenylalanine:pyruvate aminotransferase, EC 2.6.1.58
   pyruvate + L-phenylalanine ⇌ keto-phenylpyruvate + L-alanine zwitterion  (intracellular)
   Genes: VAB18032_02565 or VAB18032_26711 or VAB18032_28861

23. L-Phenylalanine:2-oxoglutarate aminotransferase, EC 2.6.1.1, 2.6.1.24, 2.6.1.42, 2.6.1.5, 2.6.1.57, 2.6.1.58, 2.6.1.60, 2.6.1.7, 2.6.1.9
   2-oxoglutarate + L-phenylalanine ⇌ keto-phenylpyruvate + L-glutamate  (intracellular)
   Genes: VAB18032_02565 or VAB18032_26711 or VAB18032_28861

24. L-serine hydro-lyase (adding indole; L-tryptophan-forming), EC 4.2.1.122, 4.2.1.20
   H2O + L-tryptophan zwitterion ⇌ indole + L-serine  (intracellular)
   Genes: VAB18032_03110 or VAB18032_26581 or VAB18032_03115 or VAB18032_26576 or MetaCyc_GI1P_5732_MONOMER or MetaCyc_GI1P_5733_MONOMER or MetaCyc_GI1P_4400_MONOMER or MetaCyc_GI1P_4401_MONOMER

25. Phosphoenolpyruvate:D-erythrose-4-phosphate C-(1-carboxyvinyl)transferase (phosphate hydrolysing, 2-carboxy-2-oxoethyl-forming), EC 2.5.1.54, 4.1.2.15
   H2O + D-erythrose 4-phosphate(2-) + phosphoenolpyruvate ⇌ 7-phospho-2-dehydro-3-deoxy-D-arabino-heptonate + phosphate  (intracellular)
   Genes: VAB18032_22115 or VAB18032_26996 or VAB18032_29156 or MetaCyc_GI1P_3529_MONOMER or MetaCyc_GI1P_4480_MONOMER or MetaCyc_GI1P_4919_MONOMER

26. 2-Dehydro-3-deoxy-D-arabino-heptonate 7-phosphate phosphate-lyase (cyclyzing), EC 4.2.3.4, 4.6.1.3
   (-)-3-dehydroquinate + phosphate ⇌ 7-phospho-2-dehydro-3-deoxy-D-arabino-heptonate  (intracellular)
   Genes: VAB18032_14955 or MetaCyc_GI1P_2104_MONOMER

27. N-(5-Phospho-D-ribosyl)anthranilate:pyrophosphate phosphoribosyl-transferase, EC 2.4.2.18
   anthranilate + 5-phosphoribosyl diphosphate ⇌ diphosphate(3-) + N-(5-phosphonato-beta-D-ribosyl)anthranilate  (intracellular)
   Genes: VAB18032_27241 or MetaCyc_GI1P_4529_MONOMER

28. N-(5-Phospho-beta-D-ribosyl)anthranilate ketol-isomerase, EC 5.3.1.24
   N-(5-phosphonato-beta-D-ribosyl)anthranilate ⇌ 1-(2-carboxylatophenylamino)-1-deoxy-D-ribulose 5-phosphate(3-)  (intracellular)
   Genes: VAB18032_26686 or MetaCyc_GI1P_4402_MONOMER

29. 3-Dehydroquinate hydro-lyase, EC 4.2.1.10
   H2O + 3-Dehydroshikimate ⇌ (-)-3-dehydroquinate  (intracellular)
   Genes: VAB18032_14960 or MetaCyc_GI1P_2105_MONOMER

Genes: VAB18032_03110, VAB18032_03115, VAB18032_26576, VAB18032_26581, MetaCyc_GI1P_5732_MONOMER, MetaCyc_GI1P_5733_MONOMER, MetaCyc_GI1P_4400_MONOMER, MetaCyc_GI1P_4401_MONOMER, VAB18032_02565, VAB18032_26711, VAB18032_28861, VAB18032_22115, VAB18032_26996, VAB18032_29156, MetaCyc_GI1P_3529_MONOMER, MetaCyc_GI1P_4480_MONOMER, MetaCyc_GI1P_4919_MONOMER, VAB18032_14935, MetaCyc_GI1P_2100_MONOMER, VAB18032_26586, MetaCyc_GI1P_4402_MONOMER, VAB18032_26686, VAB18032_27241, MetaCyc_GI1P_4529_MONOMER, VAB18032_26601, MetaCyc_GI1P_4405_MONOMER, VAB18032_00595, MetaCyc_GI1P_5223_MONOMER, VAB18032_04085, MetaCyc_GI1P_5933_MONOMER, VAB18032_00275, MetaCyc_GI1P_5159_MONOMER, VAB18032_00040, MetaCyc_GI1P_5110_MONOMER, VAB18032_14940, MetaCyc_GI1P_2101_MONOMER, VAB18032_14875, MetaCyc_GI1P_2088_MONOMER, VAB18032_14960, MetaCyc_GI1P_2105_MONOMER, VAB18032_14955, MetaCyc_GI1P_2104_MONOMER, MetaCyc_GI1P_1649_MONOMER

Subsystem: Phenylalanine, tyrosine and tryptophan biosynthesis